Folate Metabolism in an organism or community that the file does not name
Subsystem of SRR9206226.asm1 (Gibbons-Lab/2021_microbiome_course_data), a genome-scale metabolic model of an organism or community that the file does not name. It holds 15 reactions and 15 genes.
The model file names no subsystems; reactions are grouped by the subsystem or pathway that their identifiers have in BiGG, VMH, KEGG or MetaCyc, so a group may be only a fragment of its pathway.

- 2-Amino-4-hydroxy-6-(erythro-1,2,3-trihydroxypropyl)dihydropteridine triphosphate + 3 H2O → Dihydroneopterin + 2 H+ + 3 Phosphate in the cytosol. Alkaline phosphatase  Dihydroneopterin (EC 3.1.3.1), encoded by k141_6_47. KEGG R04620; MetaNetX MNXR139295.
- Folate + NADPH + H+ → 7,8-Dihydrofolate + NADP+ in the cytosol. Folate reductase (EC 1.5.1.3), encoded by k141_14_242. Rhea 31103, 31104; KEGG R02236; MetaNetX MNXR97400.
- ATP + Formate + 5,6,7,8-Tetrahydrofolate → 10-Formyltetrahydrofolate + ADP + Phosphate in the cytosol. Formate-tetrahydrofolate ligase (EC 6.3.4.3), encoded by k141_14_79. Rhea 20221, 20222; KEGG R00943; MetaNetX MNXR99672.
- H2O + 5,10-Methenyltetrahydrofolate ⇌ 10-Formyltetrahydrofolate + H+ in the cytosol. Methenyltetrahydrofolate cyclohydrolase (EC 1.5.1.15, 3.5.4.9), encoded by k141_14_79 or k141_38_81. Rhea 23700, 23701; KEGG R01655; MetaNetX MNXR101748.
- Glycine + NAD+ + 5,6,7,8-Tetrahydrofolate → CO2 + 5,10-Methylenetetrahydrofolate + NADH + Ammonium in the cytosol. Glycine Cleavage System (EC 1.4.4.2, 1.8.1.4, 2.1.2.10), encoded by k141_21_148 or (k141_21_147 and k141_21_148) or (k141_21_147 and k141_21_148 and k141_21_149) or (k141_21_147 and k141_21_148 and k141_38_34) or (k141_21_147 and k141_21_148 and k141_21_149 and k141_38_34). Rhea 27758, 27759; KEGG R01221; MetaNetX MNXR100330.
- 5,10-Methylenetetrahydrofolate + NADP+ ⇌ 5,10-Methenyltetrahydrofolate + NADPH in the cytosol. Methylenetetrahydrofolate dehydrogenase (NADP) (EC 1.5.1.5), encoded by k141_14_79 or k141_38_81. Rhea 22812, 22813; KEGG R01220; MetaNetX MNXR101749.
- H2O + 5,10-Methenyltetrahydrofolate → 10-Formyltetrahydrofolate + H+ in the cytosol. Methenyltetrahydrofolate cyclohydrolase (EC 1.5.1.15, 3.5.4.9), encoded by k141_38_81. Rhea 23700, 23701; KEGG R01655; MetaNetX MNXR101748.
- H2O + 5,10-Methenyltetrahydrofolate → 5-Formyltetrahydrofolate + H+ in the cytosol. Tetrahydrofolate aminomethyltransferase (EC 2.1.2.10), encoded by k141_21_149 or k141_38_92. Rhea 34767, 34768; KEGG R02300; MetaNetX MNXR99614.
- 5-Formyltetrahydrofolate + H+ → H2O + 5,10-Methenyltetrahydrofolate in the cytosol. Aminomethyltransferase (EC 2.1.2.10), encoded by k141_21_149. Rhea 34767, 34768; KEGG R02300; MetaNetX MNXR99614.
- 5-Formyltetrahydrofolate + ATP → ADP + 5,10-Methenyltetrahydrofolate + Phosphate in the cytosol. 5 formethyltetrahydrofolate cyclo ligase (EC 6.3.3.2), encoded by k141_26_19. Rhea 10488, 10489; KEGG R02301; MetaNetX MNXR99668.
- 5,10-Methylenetetrahydrofolate + NAD+ → 5,10-Methenyltetrahydrofolate + NADH in the cytosol. Methylenetetrahydrofolate dehydrogenase  NAD (EC 1.5.1.15), encoded by k141_38_81. Rhea 22892, 22893; KEGG R01218; MetaNetX MNXR101750.
- 2 H+ + 5,10-Methylenetetrahydrofolate + NADH → 5-Methyltetrahydrofolate + NAD+ in the cytosol. 5,10-methylenetetrahydrofolate reductase (NADH) (EC 1.5.1.20), encoded by k141_12_17 or k141_21_8. Rhea 19821, 19822; KEGG R07168; MetaNetX MNXR101751.
- 2 H+ + 5,10-Methylenetetrahydrofolate + NADPH → 5-Methyltetrahydrofolate + NADP+ in the cytosol. 5 10 methylenetetrahydrofolatereductase  NADPH (EC 1.5.1.20), encoded by k141_12_17 or k141_14_179 or k141_21_8. Rhea 19817, 19818; KEGG R01224; MetaNetX MNXR101752.
- 2 Amino 4 hydroxy 6 hydroxymethyl 7 8 dihydropteridine + ATP → 2 Amino 4 hydroxy 6 hydroxymethyl 7 8 dihydropteridine diphosphate + AMP + H+ in the cytosol. 2-amino-4-hydroxy-6-hydroxymethyldihydropteridine diphosphokinase, encoded by k141_44_76. MetaNetX MNXR138523.
- 2 Amino 4 hydroxy 6 hydroxymethyl 7 8 dihydropteridine diphosphate + 4-Aminobenzoate → Dihydropteroate + Diphosphate in the cytosol. Dihydropteroate synthase (EC 2.5.1.15), encoded by k141_18_35. MetaNetX MNXR143108.

Genes: k141_6_47, k141_18_35, k141_14_242, k141_21_149, k141_26_19, k141_14_79, k141_21_148, k141_21_147, k141_38_34, k141_44_76, k141_38_81, k141_12_17, k141_21_8, k141_14_179, k141_38_92